AGORA2 Helicobacter pylori Rif1: Xenobiotics metabolism
Organism: Helicobacter pylori Rif1
19 reactions and 11 genes.
Reactions are grouped by the subsystem they have in other AGORA2 strains.

1. alcophosphamide:NAD+ oxidoreductase
   Aldophosphamide + H+ + NADH <-> Alcophosphamide + NAD+  (cytoplasm)
   Genes: C695_RS05670

2. 2-carboxybenzaldehyde dehydrogenase
   H2O + NAD+ + o-Formylbenzoic acid <-> 2 H+ + NADH + Phthalate  (cytoplasm)
   Genes: WP_000860874.1 or C695_RS06110

3. cis-3-Chloro-2-propene-1-ol:NAD+ oxidoreductase
   cis-3-Chloro-2-propene-1-ol + NAD+ <-> cis-3-Chloroallyl aldehyde + H+ + NADH  (cytoplasm)
   Genes: C695_RS05670

4. 5-deoxy-5-fluorocytidine aminohydrolase
   5-Deoxy-5-fluorocytidine + H2O + H+ <-> 5-Deoxy-5-fluorouridine + Ammonium  (cytoplasm)
   Genes: C695_RS02980

5. formaldehyde:NAD+ oxidoreductase (mycothiol-formylating)
   formaldehyde + Mycothiol + NAD+ <-> H+ + NADH + S-Formylmycothiol  (cytoplasm)
   Genes: WP_000860874.1 or C695_RS06110

6. 5-fluorouridine monophosphate:diphosphate phospho-alpha-D-ribosyl-transferase
   5-Fluorouracil + H+ + 5-Phospho-alpha-D-ribose 1-diphosphate <-> 5-Fluorouridine monophosphate + Diphosphate  (cytoplasm)
   Genes: WP_001203580.1

7. ATP:guanidinoethyyl-methyl-phosphate phosphotransferase
   ATP + Guanidinoethyl methyl phosphate <-> ADP + H+ + N-Phosphoguanidinoethyl methyl phosphate  (cytoplasm)
   Genes: C695_RS05200 or WP_001078673.1

8. Trichloroethanol:NAD+ Oxidoreductase, EC 1.1.1.1
   Chloral Hydrate + H+ + NADH -> Trichloroethanol + H2O + NAD+  (cytoplasm)
   Genes: C695_RS05670

9. 4-Hydroxymethylsalicylaldehyde: NAD+ Oxidoreductase
   2-Hydroxy-4-hydroxymethyl-benzaldehyde + H2O + NAD+ <-> 4-Hydroxymethylsalicylate + 2 H+ + NADH  (cytoplasm)
   Genes: C695_RS06110 or WP_000860874.1

10. 1-Hydroxy-2-naphthaldehyde: NAD+ Oxidoreductase
   1-Hydroxy-2-naphthaldehyde + H2O + NAD+ <-> 1-Hydroxy-2-naphthoate + 2 H+ + NADH  (cytoplasm)
   Genes: C695_RS06110 or WP_000860874.1

11. 4-hydroxy-5-phenyltetrahydro-1,3-oxazin-2-one:NAD+ oxidoreductase
   4-Hydroxy-5-phenyltetrahydro-1,3-oxazin-2-one + NAD+ <-> 5-Phenyl-1,3-oxazinane-2,4-dione + H+ + NADH  (cytoplasm)
   Genes: C695_RS05670

12. ATP:5-methyldeoxycytidine-5-phosphate phosphotransferase
   ATP + Deoxy-5-methylcytidylate <-> 5-Methyldeoxycytidine diphosphate + ADP  (cytoplasm)
   Genes: WP_001148056.1

13. 3-Methylsalicylaldehyde: NAD+ Oxidoreductase
   H2O + 2-Hydroxy-3-methylbenzaldehyde + NAD+ <-> 3-Methylsalicylate + 2 H+ + NADH  (cytoplasm)
   Genes: WP_000860874.1 or C695_RS06110

14. 1-Naphthaldehyde: NAD+ Oxidoreductase
   1-Naphthaldehyde + H2O + NAD+ <-> alpha-Naphthoic acid + 2 H+ + NADH  (cytoplasm)
   Genes: WP_000860874.1 or C695_RS06110

15. 2-Naphthaldehyde: NAD+ Oxidoreductase
   2-Naphthaldehyde + H2O + NAD+ <-> beta-Naphthoic acid + 2 H+ + NADH  (cytoplasm)
   Genes: WP_000860874.1 or C695_RS06110

16. 2-phenyl-1,3-propanediol monocarbamate:NAD+ oxidoreductase
   2-Phenyl-1,3-propanediol monocarbamate + NAD+ <-> 3-Carbamoyl-2-phenylpropionaldehyde + H+ + NADH  (cytoplasm)
   Genes: C695_RS05670

17. trans-3-Chloro-2-propene-1-ol:NAD+ oxidoreductase
   NAD+ + trans-3-Chloro-2-propene-1-ol <-> H+ + NADH + trans-3-Chloroallyl aldehyde  (cytoplasm)
   Genes: C695_RS05670

18. 6-thioinosine 5-monophosphate:NAD+ oxidoreductase
   6-Thioinosine 5-monophosphate + H2O + NAD+ <-> 6-Thioxanthine 5-monophosphate + H+ + NADH  (cytoplasm)
   Genes: WP_001221712.1

19. ATP:viomycin O-phosphotransferase
   ATP + Viomycin <-> ADP + H+ + O-Phosphoviomycin  (cytoplasm)
   Genes: C695_RS03575 or WP_001279026.1